# Bacterial chemotaxis - Devosia sp. MC521
KEGG pathway devo02030
Organism: Devosia sp. MC521 (Prokaryotes > Bacteria > Alphaproteobacteria > Devosia)
The steps and any description are KEGG's general ones. This genome's genes are matched to them by orthology.
Class: Cellular Processes > Cell motility

## Interactions and regulation (reference wiring, genes placed by orthology)
  Key: -> activation, -| inhibition, => induced expression, =| repressed expression, --- binding, -+- dissociation, ..> indirect effect, -/- lost interaction, ... state change.
  H4N61_15990 [cheA]/H4N61_16120 [cheA] -> H4N61_14555 [cheY] group (H4N61_14555 [cheY], H4N61_15955 [cheY], H4N61_15995 [cheY], H4N61_16125 [cheY]); H4N61_15960 [cheB]/H4N61_16095 [cheB] (phosphorylation)
  H4N61_15960 [cheB]/H4N61_16095 [cheB] -> H4N61_05095 [mcp] group (H4N61_05095 [mcp], H4N61_15930 [mcp], H4N61_15935 [mcp], H4N61_16110 [mcp]) (demethylation, inhibition)
  H4N61_05095 [mcp] group -> the complex of H4N61_15985 [cheW]/H4N61_16105 [cheW]/H4N61_16115 [cheW] + H4N61_15990 [cheA]/H4N61_16120 [cheA]
  H4N61_14555 [cheY] group ..> the complex of fliN/H4N61_10075 [fliN] + fliM + fliG
  the complex of fliN/H4N61_10075 [fliN] + fliM + fliG ..> the complex of motA + H4N61_12460 [motB]
  H4N61_15975 [cheD] -> H4N61_05095 [mcp] group
  H4N61_15965 [cheR]/H4N61_16100 [cheR] -> H4N61_05095 [mcp] group (methylation, inhibition)
  fliN/H4N61_10075 [fliN] -| H4N61_14555 [cheY] group (dephosphorylation)
  D-Ribose -> H4N61_01070 [rbsB] group (H4N61_01070 [rbsB], H4N61_03560 [rbsB], H4N61_08660 [rbsB], H4N61_09455 [rbsB], H4N61_14365 [rbsB])
  Dipeptide -> H4N61_00740 [dppA]

## Genes
  H4N61_05095: PAS domain S-box protein [K03406]
  H4N61_15930: hypothetical protein [K03406]
  H4N61_15935: PAS domain S-box protein [K03406]
  H4N61_16110: HAMP domain-containing protein [K03406]
  H4N61_01070: ABC transporter substrate-binding protein [K10439]
  H4N61_03560: substrate-binding domain-containing protein [K10439]
  H4N61_08660: sugar ABC transporter substrate-binding protein [K10439]
  H4N61_09455: sugar ABC transporter substrate-binding protein [K10439]
  H4N61_14365: substrate-binding domain-containing protein [K10439]
  H4N61_00740: ABC transporter substrate-binding protein [K12368]
  H4N61_15990: chemotaxis protein CheA [K03407; EC 2.7.13.3]
  H4N61_16120: chemotaxis protein CheA [K03407; EC 2.7.13.3]
  H4N61_15985: purine-binding chemotaxis protein CheW [K03408]
  H4N61_16105: chemotaxis protein CheW [K03408]
  H4N61_16115: chemotaxis protein CheW [K03408]
  H4N61_14555: response regulator [K03413]
  H4N61_15955: response regulator [K03413]
  H4N61_15995: response regulator [K03413]
  H4N61_16125: response regulator [K03413]
  H4N61_15960: chemotaxis response regulator protein-glutamate methylesterase [K03412; EC 3.1.1.61, 3.5.1.44]
  H4N61_16095: chemotaxis response regulator protein-glutamate methylesterase [K03412; EC 3.1.1.61, 3.5.1.44]
  H4N61_15975: chemotaxis protein CheD [K03411; EC 3.5.1.44]
  H4N61_15965: protein-glutamate O-methyltransferase CheR [K00575; EC 2.1.1.80]
  H4N61_16100: protein-glutamate O-methyltransferase [K00575; EC 2.1.1.80]
  fliG (H4N61_14500): flagellar motor switch protein FliG [K02410]
  fliM (H4N61_11270): flagellar motor switch protein FliM [K02416]
  H4N61_10075: FliM/FliN family flagellar motor switch protein [K02417]
  fliN (H4N61_14510): flagellar motor switch protein FliN [K02417]
  motA (H4N61_12465): flagellar motor stator protein MotA [K02556]
  H4N61_12460: chemotaxis protein MotB [K02557]
